# Degradation of aromatic compounds - Streptococcus iniae YSFST01-82
KEGG pathway siz01220
Organism: Streptococcus iniae YSFST01-82 (Prokaryotes > Bacteria > Bacilli > Streptococcus)
Genes are placed on KEGG's reference pathway by orthology. The organism may not use every step.
Class: Pathway map

Microorganisms are known to be capable of degrading diverse chemical substances including man-made chemicals in the environment that are mostly aromatic compounds. This diagram illustrates combination patterns of reaction modules for biodegradation of aromatic compounds, consisting of three main types of ring dihydroxylation modules, followed by meta- or ortho-cleavage modules, together with an optional preprocessing module for converting methyl group to carboxyl group on the aromatic ring.

Reactions:
  2-Hydroxymuconate <=> gamma-Oxalocrotonate (R03966, EC 5.3.2.6). Catalysed by 4-oxalocrotonate tautomerase: SI82_05150.
  Acetaldehyde => Acetyl-CoA. Acetaldehyde + CoA + NAD+ <=> Acetyl-CoA + NADH + H+ (R00228, EC 1.2.1.10). Catalysed by acetaldehyde dehydrogenase / alcohol dehydrogenase: SI82_00370, SI82_01345.
  2-Hydroxy-5-methyl-cis,cis-muconate <=> 2-Oxo-5-methyl-cis-muconate (R05389, EC 5.3.2.6). Catalysed by 4-oxalocrotonate tautomerase: SI82_05150.
  1-Hydroxymethylnaphthalene => 1-Naphthaldehyde. 1-Hydroxymethylnaphthalene + NAD+ <=> 1-Naphthaldehyde + NADH + H+ (R06917, EC 1.1.1.1). Catalysed by acetaldehyde dehydrogenase / alcohol dehydrogenase: SI82_00370, SI82_01345; alcohol dehydrogenase, propanol-preferring: adhP (SI82_00705).
  (2-Naphthyl)methanol => 2-Naphthaldehyde. (2-Naphthyl)methanol + NAD+ <=> 2-Naphthaldehyde + NADH + H+ (R06927, EC 1.1.1.1). Catalysed by acetaldehyde dehydrogenase / alcohol dehydrogenase: SI82_00370, SI82_01345; alcohol dehydrogenase, propanol-preferring: adhP.
